Dfer (TANG-Wentao/SRP_MetabolicModel): Reactions with no subsystem
Organism: an organism or community that the file does not name
7 reactions and 8 genes.

reaction | equation | compartment | EC | gene rule | PMID
rxn02185_c0: 2-Acetolactate pyruvate-lyase (carboxylating) | TPP + ALCTT ⇌ Pyruvate + 2-Hydroxyethyl-ThPP | cytosol | 2.2.1.6 | B0537_RS02235 | -
bio1_c0: CustomReaction | 2.8328 Pyruvate + 0.0709 D-fructose-6-phosphate + 0.205 D-glucose-6-phosphate + 1.496 3-Phosphoglycerate + 160 ATP + 1.7867 Oxaloacetate + 0.129 Glyceraldehyde3-phosphate + 3.547 NAD + 0.8977 ribose-5-phosphate + 0.5191 Phosphoenolpyruvate + 1.8225 NADPH + 1.0789 2-Oxoglutarate + 0.8977 D-Erythrose4-phosphate + 3.7478 Acetyl-CoA ⇌ Biomass + 3.547 NADH + 41.257 H2O + 46.6265 H+ + 41.257 Phosphate + 3.7478 CoA + 1.8225 NADP + 160 ADP | cytosol | - | - | -
bio1_biomass: Biomass | 0.0709 D-fructose-6-phosphate + 2.8328 Pyruvate + 1.496 3-Phosphoglycerate + 160 ATP + 0.205 D-glucose-6-phosphate + 1.7867 Oxaloacetate + 0.8977 ribose-5-phosphate + 0.129 Glyceraldehyde3-phosphate + 3.547 NAD + 1.8225 NADPH + 0.5191 Phosphoenolpyruvate + 0.8977 D-Erythrose4-phosphate + 3.7478 Acetyl-CoA + 1.0789 2-Oxoglutarate → Biomass + 41.257 H2O + 46.6265 H+ + 3.547 NADH + 41.257 Phosphate + 1.8225 NADP + 3.7478 CoA + 160 ADP | cytosol | - | - | -
rxn03126A_c0: CustomReaction | DsrC-persulfides + 3 NADH + 2 Oxidizedferredoxin → 2 Reducedferredoxin + H2S + DsrC-disulfide-form + 3 NAD | cytosol | - | B0537_RS06255 | -
rxn05903A_c0: AMP,sulfite:(acceptor) oxidoreductase | 2 Reducedferredoxin + APS → Sulfite + 2 Oxidizedferredoxin + 2 AMP | cytosol | 1.8.99.2 | B0537_RS03645 and B0537_RS03640 | -
rxn22233A_c0: RXN-11922 | Menaquinol 8 + 2 H+ + DsrC-disulfide-form + Sulfite ⇌ DsrC-persulfides + Menaquinone 8 + 3 H2O | cytosol | 1.8.99.1 | B0537_RS15795 and B0537_RS15790 | -
rxn14159A_c0: Ferredoxin:NADP+ oxidoreductase | NADH + 2 Reducedferredoxin + 2 NADP → 2 NADPH + NAD + 2 Oxidizedferredoxin | cytosol | 1.18.1.2 | B0537_RS05035 and B0537_RS05030 | -